Folate biosynthesis - Pseudomonas aeruginosa NCGM2.S1
KEGG pathway pnc00790
Organism: Pseudomonas aeruginosa NCGM2.S1 (Prokaryotes > Bacteria > other Gammaproteobacteria > Pseudomonas)
Derived from the reference map by orthology, which does not show that the pathway is active here.
Class: Metabolism > Metabolism of cofactors and vitamins

Tetrahydrofolate biosynthesis, GTP => THF (module M00126, complete in this genome):
1. GTP => Formamidopyrimidine nucleoside triphosphate. GTP + H2O <=> Formamidopyrimidine nucleoside triphosphate (R00428, EC 3.5.4.16). Catalysed by GTP cyclohydrolase IA: folE (NCGM2_2572), folE1 (NCGM2_4575); GTP cyclohydrolase IB: NCGM2_6321.
2. Formamidopyrimidine nucleoside triphosphate => 2,5-Diaminopyrimidine nucleoside triphosphate. Formamidopyrimidine nucleoside triphosphate + H2O <=> 2,5-Diaminopyrimidine nucleoside triphosphate + Formate (R05046, EC 3.5.4.16). Catalysed by GTP cyclohydrolase IA: folE, folE1; GTP cyclohydrolase IB: NCGM2_6321.
3. 2,5-Diaminopyrimidine nucleoside triphosphate <=> 2,5-Diamino-6-(5'-triphosphoryl-3',4'-trihydroxy-2'-oxopentyl)-amino-4-oxopyrimidine (R05048, EC 3.5.4.16). Catalysed by GTP cyclohydrolase IA: folE, folE1; GTP cyclohydrolase IB: NCGM2_6321.
4. 2,5-Diamino-6-(5'-triphosphoryl-3',4'-trihydroxy-2'-oxopentyl)-amino-4-oxopyrimidine => 7,8-Dihydroneopterin 3'-triphosphate. 7,8-Dihydroneopterin 3'-triphosphate + H2O <=> 2,5-Diamino-6-(5'-triphosphoryl-3',4'-trihydroxy-2'-oxopentyl)-amino-4-oxopyrimidine (R04639, EC 3.5.4.16). Catalysed by GTP cyclohydrolase IA: folE, folE1; GTP cyclohydrolase IB: NCGM2_6321.
5. 7,8-Dihydroneopterin 3'-triphosphate => Dihydroneopterin phosphate. Reaction R04638. No gene is listed for this step.
6. Dihydroneopterin phosphate => 7,8-Dihydroneopterin. Reaction R04621. No gene is listed for this step.
  Alternative to steps 5-6: 7,8-Dihydroneopterin 3'-triphosphate => 7,8-Dihydroneopterin. 7,8-Dihydroneopterin 3'-triphosphate + 3 H2O <=> 7,8-Dihydroneopterin + 3 Orthophosphate (R04620, EC 3.1.3.1). Catalysed by alkaline phosphatase: phoA (NCGM2_4423); alkaline phosphatase D: NCGM2_5100.
7. 7,8-Dihydroneopterin => 6-(Hydroxymethyl)-7,8-dihydropterin. 7,8-Dihydroneopterin <=> Glycolaldehyde + 6-(Hydroxymethyl)-7,8-dihydropterin (R03504, EC 4.1.2.25). Catalysed by 7,8-dihydroneopterin aldolase/epimerase/oxygenase: folB (NCGM2_5605).
8. 6-(Hydroxymethyl)-7,8-dihydropterin => 6-Hydroxymethyl-7,8-dihydropterin diphosphate. ATP + 6-(Hydroxymethyl)-7,8-dihydropterin <=> AMP + 6-Hydroxymethyl-7,8-dihydropterin diphosphate (R03503, EC 2.7.6.3). Catalysed by 2-amino-4-hydroxy-6-hydroxymethyldihydropteridine diphosphokinase: folK (NCGM2_0811), folk (NCGM2_5604).
9. From the product of step 7: 6-(Hydroxymethyl)-7,8-dihydropterin => Dihydropteroate. 6-(Hydroxymethyl)-7,8-dihydropterin + 4-Aminobenzoate <=> Dihydropteroate + H2O (R03066, EC 2.5.1.15). Catalysed by dihydropteroate synthase: folP (NCGM2_0786); dihydropteroate synthase type 1: sul1 (NCGM2_1761).
10. From the product of step 8: 6-Hydroxymethyl-7,8-dihydropterin diphosphate => Dihydropteroate. 6-Hydroxymethyl-7,8-dihydropterin diphosphate + 4-Aminobenzoate <=> Diphosphate + Dihydropteroate (R03067, EC 2.5.1.15). Catalysed by dihydropteroate synthase: folP; dihydropteroate synthase type 1: sul1.
11. Dihydropteroate => Dihydrofolate. ATP + Dihydropteroate + L-Glutamate <=> ADP + Orthophosphate + Dihydrofolate (R02237, EC 6.3.2.12, 6.3.2.17). Catalysed by dihydrofolate synthase / folylpolyglutamate synthase: folC (NCGM2_4234).
12. Dihydrofolate <=> Tetrahydrofolate. Tetrahydrofolate + NAD+ <=> Dihydrofolate + NADH + H+ (R00936, EC 1.5.1.3). Catalysed by dihydrofolate reductase: folA (NCGM2_5852); dihydromonapterin reductase / dihydrofolate reductase: ydgB (NCGM2_4574). Alternatively: Tetrahydrofolate + NADP+ <=> Dihydrofolate + NADPH + H+ (R00939, EC 1.5.1.3). Catalysed by dihydrofolate reductase: folA; dihydromonapterin reductase / dihydrofolate reductase: ydgB.

PreQ1 biosynthesis, GTP => 7-Aminomethyl-7-deazaguanine (module M00988, complete in this genome):
1. GTP => Formamidopyrimidine nucleoside triphosphate. Reaction R00428 (folE, folE1, NCGM2_6321), as in step 1 of module M00126.
2. Formamidopyrimidine nucleoside triphosphate => 2,5-Diaminopyrimidine nucleoside triphosphate. Reaction R05046 (folE, folE1, NCGM2_6321), as in step 2 of module M00126.
3. 2,5-Diaminopyrimidine nucleoside triphosphate => 2,5-Diamino-6-(5'-triphosphoryl-3',4'-trihydroxy-2'-oxopentyl)-amino-4-oxopyrimidine. Reaction R05048 (folE, folE1, NCGM2_6321), as in step 3 of module M00126.
4. 2,5-Diamino-6-(5'-triphosphoryl-3',4'-trihydroxy-2'-oxopentyl)-amino-4-oxopyrimidine => 7,8-Dihydroneopterin 3'-triphosphate. Reaction R04639 (folE, folE1, NCGM2_6321), as in step 4 of module M00126.
5. 7,8-Dihydroneopterin 3'-triphosphate => 6-Carboxy-5,6,7,8-tetrahydropterin. 7,8-Dihydroneopterin 3'-triphosphate + H2O <=> 6-Carboxy-5,6,7,8-tetrahydropterin + Acetaldehyde + Triphosphate (R09959, EC 4.1.2.50). Catalysed by 6-pyruvoyltetrahydropterin/6-carboxytetrahydropterin synthase: ptpS (NCGM2_3683).
6. 6-Carboxy-5,6,7,8-tetrahydropterin => 7-Carboxy-7-carbaguanine. 6-Carboxy-5,6,7,8-tetrahydropterin <=> 7-Carboxy-7-carbaguanine + Ammonia (R10002, EC 4.3.99.3). Catalysed by 7-carboxy-7-deazaguanine synthase: NCGM2_1782.
7. 7-Carboxy-7-carbaguanine => 7-Cyano-7-carbaguanine. 2 ATP + Ammonia + 7-Carboxy-7-carbaguanine <=> 2 AMP + 2 Diphosphate + 7-Cyano-7-carbaguanine (R09978, EC 6.3.4.20). Catalysed by 7-cyano-7-deazaguanine synthase: NCGM2_1783.
8. 7-Cyano-7-carbaguanine => 7-Aminomethyl-7-carbaguanine. 7-Aminomethyl-7-carbaguanine + 2 NADP+ <=> 7-Cyano-7-carbaguanine + 2 NADPH + 2 H+ (R07605, EC 1.7.1.13). Catalysed by 7-cyano-7-deazaguanine reductase: queF (NCGM2_3900).

Molybdenum cofactor biosynthesis, GTP => molybdenum cofactor (module M00880, complete in this genome):
1. GTP => (8S)-3',8-Cyclo-7,8-dihydroguanosine 5'-triphosphate. GTP + S-Adenosyl-L-methionine + Reduced acceptor <=> (8S)-3',8-Cyclo-7,8-dihydroguanosine 5'-triphosphate + 5'-Deoxyadenosine + L-Methionine + Acceptor (R09394, EC 4.1.99.22). Catalysed by GTP 3',8-cyclase: moaA2 (NCGM2_2390), moaA (NCGM2_5058).
2. (8S)-3',8-Cyclo-7,8-dihydroguanosine 5'-triphosphate => Precursor Z. (8S)-3',8-Cyclo-7,8-dihydroguanosine 5'-triphosphate + H2O <=> Precursor Z + Diphosphate (R11372, EC 4.6.1.17). Catalysed by cyclic pyranopterin monophosphate synthase: moaC (NCGM2_5108).
3. Precursor Z => Molybdopterin. Precursor Z + 2 Thiocarboxy-[sulfur-carrier protein] <=> Molybdopterin + 2 Sulfur-carrier protein (R09395, EC 2.8.1.12). Catalysed by molybdopterin synthase catalytic subunit: moaE (NCGM2_5106).
4. Molybdopterin => Adenylated molybdopterin. ATP + Molybdopterin <=> Diphosphate + Adenylated molybdopterin (R09726, EC 2.7.7.75). Catalysed by molybdopterin adenylyltransferase: moaB2 (NCGM2_4147), moaB1 (NCGM2_5105).
5. Adenylated molybdopterin => Molybdoenzyme molybdenum cofactor. Adenylated molybdopterin + Molybdate <=> Molybdoenzyme molybdenum cofactor + AMP + H2O (R09735, EC 2.10.1.1). Catalysed by molybdopterin molybdotransferase: moeA2 (NCGM2_4145), moeA1 (NCGM2_5104).

Further reactions:
  GTP => 2,5-Diamino-6-(5-phospho-D-ribosylamino)pyrimidin-4(3H)-one. GTP + 4 H2O <=> Formate + 2,5-Diamino-6-(5-phospho-D-ribosylamino)pyrimidin-4(3H)-one + 2 Orthophosphate (R00425, EC 3.5.4.25). Catalysed by GTP cyclohydrolase II: ribA (NCGM2_5247); 3,4-dihydroxy 2-butanone 4-phosphate synthase / GTP cyclohydrolase II: ribB (NCGM2_5254).
  7,8-Dihydroneopterin 3'-triphosphate => 6-Pyruvoyltetrahydropterin. 7,8-Dihydroneopterin 3'-triphosphate <=> 6-Pyruvoyltetrahydropterin + Triphosphate (R04286, EC 4.2.3.12). Catalysed by 6-pyruvoyltetrahydropterin/6-carboxytetrahydropterin synthase: ptpS.
  7,8-Dihydroneopterin 3'-triphosphate <=> 7,8-Dihydromonapterin 3'-triphosphate (R11082, EC 5.1.99.7). Catalysed by D-erythro-7,8-dihydroneopterin triphosphate epimerase: folX (NCGM2_4576).
  7,8-Dihydroneopterin => 7,8-Dihydroxanthopterin. 7,8-Dihydroneopterin + Oxygen <=> 7,8-Dihydroxanthopterin + Formate + Glycolaldehyde (R11037, EC 1.13.11.81). Catalysed by 7,8-dihydroneopterin aldolase/epimerase/oxygenase: folB.
  7,8-Dihydroneopterin <=> 7,8-Dihydromonapterin (R11073, EC 5.1.99.8). Catalysed by 7,8-dihydroneopterin aldolase/epimerase/oxygenase: folB.
  7,8-Dihydromonapterin => 5,6,7,8-Tetrahydromonapterin. 5,6,7,8-Tetrahydromonapterin + NADP+ <=> 7,8-Dihydromonapterin + NADPH + H+ (R11019, EC 1.5.1.50). Catalysed by dihydromonapterin reductase / dihydrofolate reductase: ydgB.
  Dihydrofolate <=> Folate. Dihydrofolate + NAD+ <=> Folate + NADH + H+ (R02235, EC 1.5.1.3). Catalysed by dihydrofolate reductase: folA.
  Folate => Tetrahydrofolate. Tetrahydrofolate + 2 NAD+ <=> Folate + 2 NADH + 2 H+ (R00937, EC 1.5.1.3). Catalysed by dihydrofolate reductase: folA.
  Tetrahydrofolate <=> THF-L-glutamate. ATP + Tetrahydrofolate + L-Glutamate <=> ADP + Orthophosphate + THF-L-glutamate (R00942, EC 6.3.2.17). Catalysed by dihydrofolate synthase / folylpolyglutamate synthase: folC.
  Folate => Tetrahydrofolate. Tetrahydrofolate + 2 NADP+ <=> Folate + 2 NADPH + 2 H+ (R00940, EC 1.5.1.3). Catalysed by dihydrofolate reductase: folA.
  Dihydrofolate <=> Folate. Dihydrofolate + NADP+ <=> Folate + NADPH + H+ (R02236, EC 1.5.1.3). Catalysed by dihydrofolate reductase: folA.
  Tetrahydrobiopterin => 4a-Hydroxytetrahydrobiopterin. L-Phenylalanine + Tetrahydrobiopterin + Oxygen <=> L-Tyrosine + 4a-Hydroxytetrahydrobiopterin (R07211, EC 1.14.16.1). Catalysed by phenylalanine-4-hydroxylase: phhA (NCGM2_1648).
  4a-Hydroxytetrahydrobiopterin => Dihydrobiopterin. 4a-Hydroxytetrahydrobiopterin <=> Dihydrobiopterin + H2O (R04734, EC 4.2.1.96). Catalysed by 4a-hydroxytetrahydrobiopterin dehydratase: phhB (NCGM2_1647).
  7,8-Dihydrobiopterin => Tetrahydrobiopterin. Tetrahydrobiopterin + NADP+ <=> 7,8-Dihydrobiopterin + NADPH + H+ (R11765, EC 1.5.1.3). Catalysed by dihydrofolate reductase: folA.
  Molybdoenzyme molybdenum cofactor => Guanylyl molybdenum cofactor. Molybdoenzyme molybdenum cofactor + GTP <=> Guanylyl molybdenum cofactor + Diphosphate (R11581, EC 2.7.7.77). Catalysed by molybdenum cofactor guanylyltransferase: mobA (NCGM2_4148).
  Molybdoenzyme molybdenum cofactor => Cytidylyl molybdenum cofactor. Molybdoenzyme molybdenum cofactor + CTP <=> Cytidylyl molybdenum cofactor + Diphosphate (R11582, EC 2.7.7.76). Catalysed by molybdenum cofactor cytidylyltransferase: NCGM2_0973.
  Chorismate => 4-Amino-4-deoxychorismate. Chorismate + L-Glutamine <=> 4-Amino-4-deoxychorismate + L-Glutamate (R01716, EC 2.6.1.85). Catalysed by para-aminobenzoate synthetase component I: pabB (NCGM2_2658).
  4-Amino-4-deoxychorismate => 4-Aminobenzoate. 4-Amino-4-deoxychorismate <=> 4-Aminobenzoate + Pyruvate (R05553, EC 4.1.3.38). Catalysed by 4-amino-4-deoxychorismate lyase: pabC (NCGM2_4076).
  THF-polyglutamate <=> THF-polyglutamate. ATP + THF-polyglutamate(n) + L-Glutamate <=> ADP + Orthophosphate + THF-polyglutamate(n+1) (R04241, EC 6.3.2.17). Catalysed by dihydrofolate synthase / folylpolyglutamate synthase: folC.

Compounds on the reference map, across all species:
GTP; Tetrahydrofolate; 5-Phospho-alpha-D-ribose 1-diphosphate; 4-Hydroxybenzoate; Chorismate; Glycolaldehyde; Dihydrobiopterin; Tetrahydrobiopterin; Dihydrofolate; Folate; 4-Aminobenzoate; Sepiapterin; Dihydropteroate; 5,6,7,8-Tetrahydromethanopterin; 6-(Hydroxymethyl)-7,8-dihydropterin; 2,5-Diamino-6-(5-phospho-D-ribosylamino)pyrimidin-4(3H)-one; Pyrimidodiazepine; 7,8-Dihydrobiopterin; THF-polyglutamate; 6-Pyruvoyltetrahydropterin; 6-Lactoyl-5,6,7,8-tetrahydropterin; 6-Hydroxymethyl-7,8-dihydropterin diphosphate; 7,8-Dihydroneopterin; 7,8-Dihydroneopterin 3'-triphosphate; Formamidopyrimidine nucleoside triphosphate; 2,5-Diaminopyrimidine nucleoside triphosphate; Molybdopterin; Dihydroneopterin phosphate; Neopterin; 7,8-Dihydromethanopterin; 2,5-Diamino-6-(5'-triphosphoryl-3',4'-trihydroxy-2'-oxopentyl)-amino-4-oxopyrimidine; Biopterin; THF-L-glutamate; 4-Amino-4-deoxychorismate; 4a-Hydroxytetrahydrobiopterin; 7-Cyano-7-carbaguanine; 7-Aminomethyl-7-carbaguanine; Molybdoenzyme molybdenum cofactor; Precursor Z; Tetrahydrosarcinapterin; Adenylated molybdopterin; Guanylyl molybdenum cofactor; 6-Carboxy-5,6,7,8-tetrahydropterin; 7-Carboxy-7-carbaguanine; L-threo-Tetrahydrobiopterin; 4-(beta-D-Ribofuranosyl)aniline 5'-phosphate; N-[(7,8-Dihydropterin-6-yl)methyl]-4-(beta-D-ribofuranosyl)aniline 5'-phosphate; 7,8-Dihydroneopterin 2'-phosphate; 7,8-Dihydroneopterin 2',3'-cyclic phosphate; 5,6,7,8-Tetrahydromonapterin; 7,8-Dihydromonapterin; 7,8-Dihydroxanthopterin; 7,8-Dihydromonapterin 3'-triphosphate; 4-(beta-D-Ribofuranosyl)phenol 5'-phosphate; (8S)-3',8-Cyclo-7,8-dihydroguanosine 5'-triphosphate; Cytidylyl molybdenum cofactor; Thio-molybdenum cofactor; 6-(1'-Hydroxy-2'-oxopropyl)-tetrahydropterin

Modules complete in this genome:
  Tetrahydrofolate biosynthesis, GTP => THF (M00126)
  Molybdenum cofactor biosynthesis, GTP => molybdenum cofactor (M00880)
  PreQ1 biosynthesis, GTP => 7-Aminomethyl-7-deazaguanine (M00988)

Related pathways:
  Purine metabolism; Benzoate degradation; Phenylalanine, tyrosine and tryptophan biosynthesis; One carbon pool by folate; Methane metabolism
